One subsystem of Gut microbiome atlas model msp_0115c, a genome-scale metabolic model of Lachnoclostridium phytofermentans 2 (metagenomic species pangenome msp_0115c): 10 reactions.
The model file names no subsystems; reactions are grouped by the subsystem or pathway that their identifiers have in BiGG, VMH, KEGG or MetaCyc, so a group may be only a fragment of its pathway.

1. ATP:4-amino-5-hydroxymethyl-2-methylpyrimidine 5-phosphotransferase, EC 2.7.1.49
   ATP + Toxopyrimidine → ADP + 4-Amino-5-phosphomethyl-2-methylpyrimidine  (cytosol)

2. ATP:4-amino-2-methyl-5-phosphomethylpyrimidine phosphotransferase, EC 2.7.4.7
   ATP + 4-Amino-5-phosphomethyl-2-methylpyrimidine ⇌ ADP + 4-Amino-2-methyl-5-diphosphomethylpyrimidine  (cytosol)

3. 2-Methyl-4-amino-5-hydroxymethylpyrimidine-diphosphate:4-methyl-5-, EC 2.5.1.3
   H+ + 4-Methyl-5--2-phosphoethyl-thiazole + 4-Amino-2-methyl-5-diphosphomethylpyrimidine ⇌ PPi + Thiamine phosphate  (cytosol)

4. thiamin phosphatase, extracellular, EC 3.1.3.-, 3.1.3.2
   H2O + Thiamine phosphate → Phosphate + H+ + Thiamin  (cytosol)

5. ATP:thiamin pyrophosphotransferase, EC 2.7.6.2
   ATP + Thiamin → AMP + TPP  (cytosol)

6. Thiamin diphosphate phosphohydrolase, EC 3.6.1.15
   H2O + TPP → Phosphate + H+ + Thiamine phosphate  (cytosol)

7. ATP:thiamin pyrophosphotransferase, EC 2.7.4.15, 2.7.6.2
   ATP + TPP ⇌ ADP + Thiamin triphosphate  (cytosol)

8. ATP:4-methyl-5-(2-hydroxyethyl)-thiazole 2-phosphotransferase, EC 2.7.1.50
   ATP + 4-Methyl-5--2-hydroxyethyl-thiazole → ADP + 4-Methyl-5--2-phosphoethyl-thiazole  (cytosol)

9. 1-Deoxy-D-xylulose-5-phosphate pyruvate-lyase (carboxylating), EC 2.2.1.7
   Pyruvate + H+ + Glyceraldehyde3-phosphate → CO2 + 1-deoxy-D-xylulose5-phosphate  (cytosol)

10. L-cysteine:[ThiI] sulfurtransferase, EC 2.8.1.7
   L-Cysteine + C15811 ⇌ L-Alanine + C15812  (cytosol)

Subsystem: Thiamine metabolism